One subsystem of BH (cumbof/muODE), a genome-scale metabolic model of an organism or community that the file does not name: 4 reactions and 1 gene.

1. 4-Hydroxymuconic-semialdehyde:NAD+ oxidoreductase, EC 1.2.1.61
   H2O + NAD + 4-Hydroxymuconic semialdehyde → 2 H+ + NADH + Maleylacetate  (cytosol)
   Genes: CP136423_1_3212

2. 3-oxoadipate:NAD+ oxidoreductase, EC 1.3.1.32
   H+ + NADH + Maleylacetate → NAD + 3-Oxoadipate  (cytosol)
   Genes: CP136423_1_3212

3. 3-oxoadipate:NADP+ oxidoreductase, EC 1.3.1.32
   H+ + NADPH + Maleylacetate → NADP + 3-Oxoadipate  (cytosol)
   Genes: CP136423_1_3212

4. maleylacetate reductase, EC 1.3.1.32
   H+ + NADH + 5-Methylmaleylacetate → NAD + 2-Methyl-3-oxoadipate  (cytosol)
   Genes: CP136423_1_3212

Subsystem: 4-hydroxyacetophenone degradation